34105.52 (emmamglass/PATHGENN): Glutathione metabolism
Organism: Streptobacillus moniliformis
3 reactions and 3 genes.
The model file names no subsystems; reactions are grouped by the subsystem or pathway that their identifiers have in BiGG, VMH, KEGG or MetaCyc, so a group may be only a fragment of its pathway.
Gene identifiers with a prefix, such as llm:llmg_2331, appear to be sequence matches in KEGG and can belong to other species.

1. Glutathione Reductase (Nadph) (rxn32133_c), EC 1.6.4.2, 1.8.1.7
   Oxidized glutathione + NADPH + H+ <-> NADP + 2 GSH  (cytosol)
   Genes: llm:llmg_2331

2. Cytosol Aminopeptidase (rxn31689_c), EC 3.4.11.1, 3.4.11.2, 3.4.11.23
   R-S-Cysteinylglycine + H2O <-> R-S-Alanine + Glycine  (cytosol)
   Genes: smf:Smon_0516 or smf:Smon_1500

3. L-cysteinylglycine dipeptidase (rxn32991_c), EC 3.4.11.1, 3.4.11.2, 3.4.11.23
   Cys-Gly + H2O <-> Glycine + L-Cysteine  (cytosol)
   Genes: smf:Smon_0516 or smf:Smon_1500